AGORA2 Enterococcus faecium VRE 13: ROS detoxification
Organism: Enterococcus faecium VRE 13
3 reactions and 3 genes.

reaction | equation | compartment | EC | gene rule | PMID
SPODM: Superoxide Dismutase | 2 proton + 2 superoxide → Hydrogen peroxide + O2 | cytosol | 1.15.1.1 | SMC_RS16065 | -
THIORDXi: hydrogen peroxide reductase (thioredoxin) | Hydrogen peroxide + Reduced thioredoxin → 2 Water + Oxidized thioredoxin | cytosol | 1.11.1.7 | SMC_RS15280 | -
r0010: Hydrogen-Peroxide:Hydrogen-Peroxide Oxidoreductase Ec:1.11.1.6 | 2 Hydrogen peroxide → 2 Water + O2 | cytosol | 1.11.1.6 | SMC_RS18315 | -

Genes: SMC_RS16065, SMC_RS15280, SMC_RS18315